Base excision repair - Halorhabdus sp. SVX81
KEGG pathway hasv03410
Organism: Halorhabdus sp. SVX81 (Prokaryotes > Archaea > Methanobacteriota > Halorhabdus)
Derived from the reference map by orthology, which does not show that the pathway is active here.
Class: Genetic Information Processing > Replication and repair

Base excision repair (BER) is the predominant DNA damage repair pathway for the processing of small base lesions, derived from oxidation and alkylation damages. BER is normally defined as DNA repair initiated by lesion-specific DNA glycosylases and completed by either of the two sub-pathways: short-patch BER where only one nucleotide is replaced and long-patch BER where 2-13 nucleotides are replaced. Each sub-pathway of BER relies on the formation of protein complexes that assemble at the site of the DNA lesion and facilitate repair in a coordinated fashion. This process of complex formation appears to provide an increase in specificity and efficiency to the BER pathway, thereby facilitating the maintenance of genome integrity by preventing the accumulation of highly toxic repair intermediates.

## Genes
* nfo (SVXHr_2158): deoxyribonuclease IV [K01151; EC 3.1.21.2]
* alkA2 (SVXHr_1292): DNA-3-methyladenine glycosylase II [K01247; EC 3.2.2.21]
* ligA (SVXHr_0973): DNA ligase (NAD+) [K01972; EC 6.5.1.2]
* mutY (SVXHr_1644): A/G-specific adenine glycosylase [K03575; EC 3.2.2.31]
* alkA (SVXHr_0794): N-glycosylase/DNA lyase [K03660; EC 3.2.2.-, 4.2.99.18]
* fen1 (SVXHr_2053): flap endonuclease-1 [K04799; EC 3.1.-.-]
* dnaN (SVXHr_2864): proliferating cell nuclear antigen [K04802]
* recJ (SVXHr_0695): single-stranded-DNA-specific exonuclease [K07462; EC 3.1.-.-]
* nth (SVXHr_1011): endonuclease III [K10773; EC 3.2.2.-, 4.2.99.18]
* nth2 (SVXHr_1874): endonuclease III [K10773; EC 3.2.2.-, 4.2.99.18]
* ugd (SVXHr_1514): uracil-DNA glycosylase [K21929; EC 3.2.2.27]
* udg (SVXHr_1611): uracil-DNA glycosylase [K21929; EC 3.2.2.27]
